De Novo Triacylglycerol Biosynthesis TG(18:2(9Z,12Z)/20:0/20:4(5Z,8Z,11Z,14Z)) (SMP0016014, PW016889)

Organism: Homo sapiens
Category: Metabolic

Description:
A triglyceride (TG, triacylglycerol, TAG, or triacylglyceride) is an ester derived from glycerol and three fatty acids. Triglycerides are the main constituents of body fat in humans and other animals, as well as vegetable fat. They are also present in the blood to enable the bidirectional transference of adipose fat and blood glucose from the liver, and are a major component of human skin oils. (Wikipedia) De novo biosynthesis of triglycerides is also known as the phosphatidic acid pathway, and it is mainly associated with the liver and adipose tissue. All membrane-localized enzymes are coloured dark green in the image. First, dihydroxyacetone phosphate (or glycerone phosphate) from glycolysis is used by the cytosolic enzyme glycerol-3-phosphate dehydrogenase [NAD(+)] to synthesize sn-glycerol 3-phosphate. Second, the mitochondrial outer membrane enzyme glycerol-3-phosphate acyltransferase esterifies an acyl-group to the sn-1 position of sn-glycerol 3-phosphate to form 1-acyl-sn-glycerol 3-phosphate (lysophosphatidic acid or LPA). The next three steps are localized to the endoplasmic reticulum membrane. The enzyme 1-acyl-sn-glycerol-3-phosphate acyltransferase converts LPA into phosphatidic acid (1,2-diacyl-sn-glycerol 3-phosphate) by esterifying an acyl-group to the sn-2 position of the glycerol backbone. Next, magnesium-dependent phosphatidate phosphatase catalyzes the conversion of phosphatidic acid into diacylglycerol. Last, the enzyme diacylglycerol O-acyltransferase synthesizes triacylglycerol from diacylglycerol and a fatty acyl-CoA.

Reactions and transport:
1. NADH + Dihydroxyacetone phosphate + Hydrogen Ion => NAD + Glycerol 3-phosphate; enzyme: Glycerol-3-phosphate dehydrogenase [NAD(+)], cytoplasmic (GPD1)
2. Linoleoyl-CoA + Glycerol 3-phosphate => Coenzyme A + LPA(18:2(9Z,12Z)/0:0); enzyme: Glycerol-3-phosphate acyltransferase 1, mitochondrial (GPAM)
3. Eicosanoyl-CoA + LPA(18:2(9Z,12Z)/0:0) => Coenzyme A + PA(18:2(9Z,12Z)/20:0); enzyme: 1-acyl-sn-glycerol-3-phosphate acyltransferase alpha (AGPAT1)
4. PA(18:2(9Z,12Z)/20:0) + Water => DG(18:2(9Z,12Z)/20:0/0:0) + Phosphate; enzyme: Phosphatidate phosphatase LPIN1 (LPIN1)
5. Arachidonyl-CoA + DG(18:2(9Z,12Z)/20:0/0:0) => Coenzyme A + TG(18:2(9Z,12Z)/20:0/20:4(5Z,8Z,11Z,14Z))[iso6]; enzyme: Diacylglycerol O-acyltransferase 1 (DGAT1)

Linked pathways:
Glycolysis via Dihydroxyacetone phosphate

Proteins:
1-acyl-sn-glycerol-3-phosphate acyltransferase alpha (AGPAT1, Q99943); Diacylglycerol O-acyltransferase 1 (DGAT1, O75907); Glycerol-3-phosphate acyltransferase 1, mitochondrial (GPAM, Q9HCL2); Glycerol-3-phosphate dehydrogenase [NAD(+)], cytoplasmic (GPD1, P21695); Phosphatidate phosphatase LPIN1 (LPIN1, Q14693)

Metabolites:
Arachidonyl-CoA; Coenzyme A; DG(18:2(9Z,12Z)/20:0/0:0); Dihydroxyacetone phosphate; Eicosanoyl-CoA; Glycerol 3-phosphate; Hydrogen Ion; LPA(18:2(9Z,12Z)/0:0); Linoleoyl-CoA; NAD; NADH; PA(18:2(9Z,12Z)/20:0); Phosphate; TG(18:2(9Z,12Z)/20:0/20:4(5Z,8Z,11Z,14Z))[iso6]; Water

References:
PMID 18238778, PMID 21873652, PMID 16214399, PMID 8944226, PMID 24549054, PMID 7772607, PMID 14702039, PMID 17974005